SRR9205558.asm1 (Gibbons-Lab/2021_microbiome_course_data): Transport of unknown mechanism
Organism: an organism or community that the file does not name
6 reactions and 1 gene.
The model file names no subsystems; reactions are grouped by the subsystem or pathway that their identifiers have in BiGG, VMH, KEGG or MetaCyc, so a group may be only a fragment of its pathway.

- Acetamide [extracellular space] => Acetamide [cytosol]. Acetamide transport, extracellular, no gene assigned.
- Biotin [cytosol] <=> Biotin [extracellular space]. Release of biotin across the basolatral membrane, no gene assigned.
- 2,3-Dihydroxybenzoate [cytosol] + H+ [cytosol] => 2,3-dihydroxybenzoate [extracellular space]. DH23t, no gene assigned.
- Hydroxylamine [extracellular space] => Hydroxylamine [cytosol]. HAMt, no gene assigned.
- Isobutanol [cytosol] => Isobutanol [extracellular space]. IBTOLt, no gene assigned.
- Phosphate [cytosol] => Phosphate [extracellular space]. Inorganic phosphate exchange, diffusion, encoded by k141_57_46.